One subsystem of 1752-0509-4-140-s5 (pvilaca/metabolicmodels), a genome-scale metabolic model of Mus musculus: 42 reactions and 18 genes.

1. Acetyl CoA C acetyltransferase  octanoyl CoA   peroxisomal, EC 2.3.1.16, 2.3.1.9
   3-Oxodecanoyl-CoA + CoA → Acetyl-CoA + Octanoyl-CoA (n-C8:0CoA)  (peroxisome)
   Genes: Acaa1a

2. Carnitine O acetyltransferase  reverse direction  peroxisomal, EC 2.3.1.7
   Acetyl-CoA + L-Carnitine ⇌ O Acetylcarnitine C9H17NO4 + CoA  (peroxisome)
   Genes: Crat

3. Acetyl CoA C acyltransferase  decanoyl CoA   peroxisomal, EC 2.3.1.9
   3-Oxododecanoyl-CoA + CoA → Acetyl-CoA + Decanoyl-CoA (n-C10:0CoA)  (peroxisome)
   Genes: Acaa1a

4. Acetyl CoA C acetyltransferase  dodecanoyl   peroxisomal, EC 2.3.1.16, 2.3.1.9
   3-Oxotetradecanoyl-CoA + CoA → Acetyl-CoA + Dodecanoyl-CoA (n-C12:0CoA)  (peroxisome)
   Genes: Acaa1a

5. Acetyl CoA acyltransferase  tetradecanoyl CoA   peroxisomal, EC 2.3.1.155, 2.3.1.16, 2.3.1.9
   3-Oxohexadecanoyl-CoA + CoA → Acetyl-CoA + Tetradecanoyl-CoA (n-C14:0CoA)  (peroxisome)
   Genes: Acaa1a

6. Acetyl CoA acyltransferase  hexadecanoyl CoA   peroxisomal
   3-Oxooctadecanoyl-CoA + CoA → Acetyl-CoA + Palmitoyl-CoA (n-C16:0CoA)  (peroxisome)
   Genes: Acaa1a

7. Acyl CoA oxidase  hexadecanoyl CoA   peroxisomal
   O2 + Palmitoyl-CoA (n-C16:0CoA) → Hydrogen peroxide + Trans-Hexadec-2-enoyl-CoA  (peroxisome)
   Genes: (Acox1) or (Acox1)

8. Peroxisomal acyl CoA thioesterase, EC 3.1.2.2, 3.1.2.22
   H2O + Palmitoyl-CoA (n-C16:0CoA) → CoA + H+ + Hexadecanoate (n-C16:0)  (peroxisome)
   Genes: (Acot2) or (Acot8) or (Acot8) or (Acot8)

9. Acetyl CoA acyltransferase  tetracosanoyl CoA   peroxisomal
   3 Oxohexacosyl CoA C47H80N7O18P3S + CoA → Acetyl-CoA + Tetracosanoyl CoA n C240CoA C45H78N7O17P3S  (peroxisome)
   Genes: Acaa1a

10. Aldehyde dehydrogenase (pristanal, NAD)
   H2O + NAD+ + Pristanal c → 2 H+ + NADH + Pristanic acid  (cytosol)
   Genes: Aldh3a2

11. DMNONCRNCPT2
   CoA + 4,8 dimethylnonanoyl carnitine → L-Carnitine + 4,8 dimethylnonanoyl-CoA  (mitochondrion)

12. Carnitine O aceyltransferase  mitochondrial, EC 2.3.1.7
   O Acetylcarnitine C9H17NO4 + CoA ⇌ Acetyl-CoA + L-Carnitine  (mitochondrion)
   Genes: Crat

13. ACCOACm
   Acetyl-CoA + ATP C10H12N5O13P3 + Bicarbonate → ADP C10H12N5O10P2 + H+ + Malonyl CoA C24H33N7O19P3S + Phosphate  (mitochondrion)
   Genes: Acacb

14. Malonyl-CoA Decarboxylase, mitochondrial, EC 4.1.1.9
   H+ + Malonyl CoA C24H33N7O19P3S → Acetyl-CoA + CO2  (mitochondrion)
   Genes: Mlycd

15. Malonyl CoA ACP transacylase  mitochondrial, EC 2.3.1.-, 2.3.1.0, 2.3.1.39
   ACP(m) + Malonyl CoA C24H33N7O19P3S ⇌ CoA + Malonyl-[acyl-carrier protein]  (mitochondrion)
   Genes: (Mcat) or (Mcat)

16. Carnitine dimethyl nonanoyl transferase, revsible, peroxisomal
   L-Carnitine + 4,8 dimethylnonanoyl-CoA ⇌ CoA + 4,8 dimethylnonanoyl carnitine  (peroxisome)
   Genes: (Crot) or (Crat)

17. Carnitine O-acetyltransferase, endolasmic reticulum, EC 2.3.1.7
   Acetyl-CoA + L-Carnitine ⇌ O Acetylcarnitine C9H17NO4 + CoA  (endoplasmic reticulum)
   Genes: Crat

18. Dodecenoyl-Coenzyme A delta isomerase
   Trans-Dodec-2-enoyl-CoA ⇌ 3-dodecenoyl CoA  (mitochondrion)
   Genes: Eci1

19. FA120ACPH
   Dodecanoyl-ACP (n-C12:0ACP) + H2O ⇌ ACP(c) + Dodecanoate (n-C12:0) + H+  (cytosol)
   Genes: Olah

20. Acetyl-CoA ACP transacylase, EC 2.3.1.-, 2.3.1.179, 2.3.1.180
   ACP(c) + Acetyl-CoA ⇌ Acetyl-ACP + CoA  (cytosol)
   Genes: Fasn

21. FA140ACPH
   H2O + Myristoyl-ACP (n-C14:0ACP) ⇌ ACP(c) + H+ + Tetradecanoate (n-C14:0)  (cytosol)
   Genes: Olah

22. FA141ACPH
   H2O + Cis-tetradec-7-enoyl-[acyl-carrier protein] (n-C14:1) ⇌ ACP(c) + H+ + Tetradecenoate (n-C14:1)  (cytosol)
   Genes: Olah

23. FA160ACPH
   H2O + Palmitoyl-ACP (n-C16:0ACP) ⇌ ACP(c) + H+ + Hexadecanoate (n-C16:0)  (cytosol)
   Genes: Olah

24. FA161ACPH
   H2O + Cis-hexadec-9-enoyl-[acyl-carrier protein] (n-C16:1) ⇌ ACP(c) + H+ + Hexadecenoate (n-C16:1)  (cytosol)
   Genes: Olah

25. Fatty acyl ACP hydrolase, EC 3.1.2.14
   H2O + Octadecanoyl-ACP (n-C18:0ACP) ⇌ ACP(c) + H+ + Octadecanoate (n-C18:0)  (cytosol)
   Genes: Olah

26. Fatty acyl ACP hydrolase, EC 3.1.2.14
   H2O + Cis-octadec-11-enoyl-[acyl-carrier protein] (n-C18:1) ⇌ ACP(c) + H+ + Octadecenoate (n-C18:1)  (cytosol)
   Genes: Olah

27. Fatty-acyl-ACP hydrolase
   H2O + Linoleic acid ACP (all cis) ⇌ ACP(c) + H+ + Linoleic acid (all cis C18:2) n-6  (cytosol)

28. Fatty-acyl-ACP hydrolase
   H2O + Linoelaidic acid ACP (all trans) ⇌ ACP(c) + H+ + Linoelaidic acid (all trans C18:2)  (cytosol)

29. Fatty acyl ACP hydrolase
   H2O + Octadecynoyl ACP n C182ACP C29H51N2O8PRS ⇌ ACP(c) + H+ + Octadecadienoate n C182 C18H31O2  (cytosol)
   Genes: Olah

30. Malonyl-CoA-ACP transacylase, EC 2.3.1.-, 2.3.1.0, 2.3.1.39
   ACP(c) + Malonyl CoA C24H33N7O19P3S ⇌ CoA + Malonyl-[acyl-carrier protein]  (cytosol)
   Genes: Fasn

31. Formyl coa hydrolase, EC 3.1.2.10
   formcoa(c) + H2O → CoA + Formate + 5 H+  (cytosol)

32. Formate dehydrogenase, EC 1.2.1.2
   Formate + NAD+ → CO2 + NADH  (cytosol)
   Genes: Aldh1l1

33. 2-hydroxyphytanoyl-CoA lyase, EC 4.1.2
   4 H+ + 2-Hydroxyphytanoyl-CoA → formcoa(x) + Pristanal c  (peroxisome)
   Genes: 26062

34. Lecithin-cholesterol acyltransferase
   Chsterol c + Phosphatidylcholine (homo sapiens) → Lysophosphatidylcholine (homo sapiens) + Cholesterol ester (from FULLR2)  (extracellular space)
   Genes: Lcat

35. Lipase, extracellular
   Diacylglycerol (homo sapiens) + H2O → Rtotal c + H+ + Monoacylglycerol 2 (homo sapiens)  (extracellular space)
   Genes: Lipc

36. Lipase, extracellular
   H2O + Monoacylglycerol 2 (homo sapiens) → R total 2 position + Glycerol + H+  (extracellular space)
   Genes: Lipc

37. Malonyl-CoA Decarboxylase peroxisomal, EC 4.1.1.9
   H+ + Malonyl CoA C24H33N7O19P3S → Acetyl-CoA + CO2  (peroxisome)
   Genes: Mlycd

38. Peroxisomal acyl-CoA thioesterase
   H2O + Pristanoyl-CoA; 2,6,10,14-tetramethylpentadecanoyl-CoA → CoA + H+ + Pristanic acid  (peroxisome)
   Genes: Acot2

39. Peroxisomal acyl-CoA thioesterase
   H2O + Phytanoyl-CoA(4-) → CoA + H+ + Phytanic acid  (peroxisome)
   Genes: Acot2

40. Peroxisomal acyl-CoA thioesterase, EC 3.1.2.-
   Adrenyl coenzyme A + H2O → Adrenic acid + CoA + H+  (peroxisome)
   Genes: Acot2

41. Acetyl-CoA carboxylase, EC 6.4.1.2
   Acetyl-CoA + ATP C10H12N5O13P3 + Bicarbonate → ADP C10H12N5O10P2 + H+ + Malonyl CoA C24H33N7O19P3S + Phosphate  (cytosol)
   Genes: (Acaca and Acacb) or (Acaca) or (Acacb and Acaca) or (Acacb and Acaca) or (Acaca) or (Acaca and Acacb) or (Acaca) or (Acaca) or (Acaca and Acacb) or (Acaca)

42. Malonyl-CoA Decarboxylase cytoplasmic, EC 4.1.1.9
   H+ + Malonyl CoA C24H33N7O19P3S → Acetyl-CoA + CO2  (cytosol)
   Genes: Mlycd

Subsystem: Fatty Acid Metabolism